L-arginine biosynthesis I (via L-ornithine) in Acinetobacter baylyi ADP1
Subsystem of Published model iAbaylyiV4, a genome-scale metabolic model of Acinetobacter baylyi ADP1. It holds 8 reactions and 11 genes.
The model file names no subsystems; reactions are grouped by the subsystem or pathway that their identifiers have in BiGG, VMH, KEGG or MetaCyc, so a group may be only a fragment of its pathway.

1. argininosuccinate synthase (ARGSUCCINSYN-RXN)
   atp + l-aspartate + citrulline <-> amp + l-arginino-succinate + pyrophosphate  (cytosol)
   Genes: argG [ACIAD1151]

2. argininosuccinate lyase (ARGSUCCINLYA-RXN)
   l-arginino-succinate <-> l-arginine + fumarate  (cytosol)
   Genes: argH [ACIAD0283]

3. carbamoyl-phosphate synthase (glutamine-hydrolysing) (CARBPSYN-RXN)
   2 atp + l-glutamine + hco3- + h+ + h2o -> 2 adp + carbamoyl-phosphate + l-glutamate + phosphate  (cytosol)
   Genes: carB [ACIAD2861] and carA [ACIAD2860]

4. amino-acid n-acetyltransferase (N-ACETYLTRANSFER-RXN)
   acetyl-coa + l-glutamate <-> n-acetyl-l-glutamate + CoA  (cytosol)
   Genes: argJ [ACIAD0650] or argA [ACIAD0039]

5. acetylglutamate kinase (ACETYLGLUTKIN-RXN)
   n-acetyl-l-glutamate + atp <-> adp + n-acetylglutamyl-phosphate  (cytosol)
   Genes: argB [ACIAD0903]

6. n-acetyl-gamma-glutamyl-phosphate reductase (N-ACETYLGLUTPREDUCT-RXN)
   nadph + n-acetylglutamyl-phosphate <-> nadp + n-acetylglutamate semialdehyde + phosphate  (cytosol)
   Genes: argC [ACIAD1360]

7. acetylornithine aminotransferase (ACETYLORNTRANSAM-RXN)
   l-glutamate + n-acetylglutamate semialdehyde <-> 2-oxoglutarate + n-alpha-acetylornithine  (cytosol)
   Genes: ACIAD_RS05665 [ACIAD1231] or ACIAD_RS05905 [ACIAD1284]

8. acetylornithine deacetylase (ACETYLORNDEACET-RXN)
   n-alpha-acetylornithine + h2o -> acetate + l-ornithine  (cytosol)
   Genes: argE [ACIAD3489]